One subsystem of Gut microbiome atlas model msp_0206, a genome-scale metabolic model of Butyrivibrio crossotus (metagenomic species pangenome msp_0206): 3 reactions.
The model file names no subsystems; reactions are grouped by the subsystem or pathway that their identifiers have in BiGG, VMH, KEGG or MetaCyc, so a group may be only a fragment of its pathway.

reaction | equation | compartment | EC | gene rule | PMID
L-Glutamate racemase | L-Glutamate <=> D-Glutamate | cytosol | 5.1.1.3 | - | -
UDP-N-acetylmuramoyl-L-alanine:D-glutamate ligase(ADP-forming) | ATP + D-Glutamate + UDP-N-acetylmuramoyl-L-alanine => ADP + Phosphate + H+ + UDP-N-acetylmuramoyl-L-alanyl-D-glutamate | cytosol | 6.3.2.9 | - | -
UDP-N-acetylmuramate:L-alanine ligase (ADP-forming) | ATP + L-Alanine + UDP-MurNAc => ADP + Phosphate + H+ + UDP-N-acetylmuramoyl-L-alanine | cytosol | 6.3.2.8 | - | -

Subsystem: D-Glutamine and D-glutamate metabolism